Fatty Acid Degradation in an organism or community that the file does not name
Subsystem of GCF_964239495.1 (pascalaldo/bigg_models_data), a genome-scale metabolic model of an organism or community that the file does not name. It holds 4 reactions and 1 gene.
The model file names no subsystems; reactions are grouped by the subsystem or pathway that their identifiers have in BiGG, VMH, KEGG or MetaCyc, so a group may be only a fragment of its pathway.

reaction | equation | compartment | EC | gene rule | PMID
Acyl-CoA dehydrogenase (butanoyl-CoA) | Crotonoyl-CoA + H+ + NADH → Butanoyl-CoA + NAD+ | cytosol | 1.3.1.44, 1.3.1.9, 1.3.99.2 | CLOINNGCF_964239495_10565 | -
Acyl-CoA dehydrogenase (hexanoyl-CoA) | H+ + Trans-Hex-2-enoyl-CoA + NADH ⇌ Hexanoyl-CoA (n-C6:0CoA) + NAD+ | cytosol | 1.3.1.44 | CLOINNGCF_964239495_10565 | -
Acyl-CoA dehydrogenase (octanoyl-CoA) | NAD+ + Octanoyl-CoA (n-C8:0CoA) ⇌ H+ + NADH + Trans-Oct-2-enoyl-CoA | cytosol | 1.3.99.3 | CLOINNGCF_964239495_10565 | -
Acyl-CoA dehydrogenase (tetradecanoyl-CoA) | NAD+ + Tetradecanoyl-CoA (n-C14:0CoA) ⇌ H+ + NADH + Trans-Tetradec-2-enoyl-CoA | cytosol | 1.3.99.3 | CLOINNGCF_964239495_10565 | -